One subsystem of Generated by homology with MetaCyc database (JunGeng/Microbiota-D3), a genome-scale metabolic model of an organism or community that the file does not name: 3 reactions and 4 genes.

1. (R)3-hydroxydecenoyl-[acp]-[acyl-carrier protein]hydro-lyase (trans-Delta2-decenoyl-[acyl-carrier-protein]-forming);(R)-3-hydroxydecanoyl-[acp] dehydratase;(3R)-3-hydroxydecanoyl-[acyl-carrier protein] dehydratase;3-hydroxydecanoyl-[acp] dehydrase;(3R)-3-hydroxydecanoyl-[acp] dehydratase;3-hydroxydecanoyl-[acyl-carrier-protein] dehydratase, EC 2.3.1.86, 2.3.1.85, 4.2.1.59
   (R)-3-Hydroxydecanoyl-[acyl-carrier protein] → O-(S-2E-decenoylpantetheine-4'-phosphoryl)-L-serine residue + H2O  (system)
   Genes: WP_041254688.1

2. crotonyl-[acyl-carrier-protein] reductase (NADH);crotonyl-[acp] reductase, EC 1.3.1.9
   Crotonyl-ACPs + NADH + H+ → Butyryl-ACP + NAD+  (system)
   Genes: WP_012743901.1

3. acetoacetyl-[acp] reductase;acetoacyl-[acp] reductase;acetoacetyl-[acyl-carrier-protein]:NADPH+ oxidoreductase;acetoacetyl-[acyl-carrier protein] reductase;3-oxoacyl-[acyl-carrier-protein] reductase, EC 2.3.1.86, 2.3.1.85, 1.1.1.100
   Acetoacetyl-ACP + NADPH + H+ → Beta-3-hydroxybutyryl-ACPs + NADP+  (system)
   Genes: WP_012743717.1 or WP_012743899.1

Genes: WP_041254688.1, WP_012743901.1, WP_012743717.1, WP_012743899.1

Subsystem: palmitate biosynthesis II (bacteria and plants)